Path2Models BMID000000141269: Lipopolysaccharide biosynthesis
Organism: Polymorphum gilvum (strain LMG 25793 / CGMCC 1.9160 / SL003B-26A1)
12 reactions and 18 genes.
The model assigns no subsystems; reactions are grouped by the KEGG pathway of their KEGG reaction, so a group may be only a fragment of its pathway. Arrows are two-way because the pipeline did not curate directions.

reaction | equation | compartment | EC | gene rule | PMID
MNXR37169_i: R05146 | (KDO)2-(lauroyl)-lipid IVA + holo-[acyl-carrier protein] <-> a dodecanoyl-[acp] + (KDO)2-lipid IVA | intracellular | 2.3.1.- | SL003B_1953 or SL003B_2240 or MetaCyc_GJ0L_1981_MONOMER | -
MNXR3620_i: CMP-3-deoxy-D-manno-oct-2-ulosonate:(KDO)-lipid IVA 3-deoxy-D-manno-oct-2-ulosonate transferase | H(+) + CMP + (KDO)2-lipid IVA <-> (KDO)-lipid IVA + CMP-3-deoxy-D-manno-octulosonate | intracellular | 2.4.99.13 | SL003B_3409 | -
MNXR3174_i: CTP:3-deoxy-D-manno-octulosonate cytidylyltransferase | H(+) + diphosphate(3-) + CMP-3-deoxy-D-manno-octulosonate <-> CTP(3-) + 3-deoxy-D-manno-octulosonate | intracellular | 2.7.7.38 | SL003B_4293 or MetaCyc_GJ0L_4342_MONOMER | -
MNXR3175_i: 3-Deoxy-D-manno-octulosonate-8-phosphate 8-phosphohydrolase | phosphate + 3-deoxy-D-manno-octulosonate <-> 8-phosphonato-3-deoxy-D-manno-oct-2-ulosonate(3-) + H2O | intracellular | 3.1.3.45 | - | -
MNXR3176_i: phosphoenolpyruvate:D-arabinose-5-phosphate C-(1-carboxyvinyl)transferase (phosphate-hydrolysing, 2-carboxy-2-oxoethyl-forming) | D-arabinose 5-phosphate + H2O + phosphoenolpyruvate <-> 8-phosphonato-3-deoxy-D-manno-oct-2-ulosonate(3-) + phosphate | intracellular | 2.5.1.55, 4.1.2.16 | SL003B_2230 or MetaCyc_GJ0L_2266_MONOMER | -
MNXR3619_i: CMP-3-deoxy-D-manno-oct-2-ulosonate:lipid IVA 3-deoxy-D-manno-oct-2-ulosonate transferase | H(+) + (KDO)-lipid IVA + CMP <-> lipid IVA(4-) + CMP-3-deoxy-D-manno-octulosonate | intracellular | 2.4.99.12 | SL003B_3409 | -
MNXR5010_i: ATP:2,3,2',3'-tetrakis(3-hydroxytetradecanoyl)-D-glucosaminyl-beta-D-1,6-glucosaminyl-alpha-phosphate 4-O'-phosphotransferase | H(+) + lipid IVA(4-) + ADP <-> lipid A disaccharide + ATP | intracellular | 2.7.1.130 | SL003B_3408 or MetaCyc_GJ0L_260_MONOMER or MetaCyc_GJ0L_3453_MONOMER | -
MNXR55674_i: UDP-2,3-bis(3-hydroxytetradecanoyl)glucosamine:2,3-bis-(3-hydroxytetradecanoyl)-alpha-D-glucosaminyl-1-phosphate 2,3-bis(3-hydroxytetradecanoyl)-glucosaminyltransferase | H(+) + lipid A disaccharide + UDP <-> UDP-2,3-bis(3-hydroxytetradecanoyl)-D-glucosamine(2-) + lipid X(2-) | intracellular | 2.4.1.182 | SL003B_2106 or MetaCyc_GJ0L_2142_MONOMER | -
MNXR5314_i: UDP-2,3-bis[(3R)-3-hydroxymyristoyl]-alpha-D-glucosamine 2,3-bis[(3R)-3-hydroxymyristoyl]-beta-D-glucosaminyl 1-phosphate phosphohydrolase | 2 H(+) + lipid X(2-) + UMP(2-) <-> UDP-2,3-bis(3-hydroxytetradecanoyl)-D-glucosamine(2-) + H2O | intracellular | 3.6.1.54 | MetaCyc_GJ0L_1506_MONOMER | -
MNXR36061_i: (3R)-3-hydroxymyristoyl-[acyl-carrier protein]:UDP-3-O-[(3R)-3-hydroxymyristoyl]-alpha-D-glucosamine N-acetyltransferase | UDP-2,3-bis(3-hydroxytetradecanoyl)-D-glucosamine(2-) + holo-[acyl-carrier protein] <-> (3R)-3-Hydroxytetradecanoyl-[acyl-carrier protein] + UDP-3-O-[(3R)-3-hydroxytetradecanoyl]-D-glucosamine(1-) | intracellular | 2.3.1.191 | SL003B_2102 | -
MNXR36064_i: (R)-3-Hydroxytetradecanoly-[acyl-carrier-protein]:UDP-N-acetyl-glucosamine 3-O-(3-hydroxytetradecanoyl)transferase | UDP-3-O-[(3R)-3-hydroxytetradecanoyl]-N-acetyl-alpha-D-glucosamine + holo-[acyl-carrier protein] <-> (3R)-3-Hydroxytetradecanoyl-[acyl-carrier protein] + UDP-N-acetyl-alpha-D-glucosamine(2-) | intracellular | 2.3.1.129 | SL003B_2104 | -
MNXR56025_i: UDP-3-O-[(3R)-3-hydroxymyristoyl]-N-acetylglucosamine amidohydrolase | H2O + UDP-3-O-[(3R)-3-hydroxytetradecanoyl]-N-acetyl-alpha-D-glucosamine <-> UDP-3-O-[(3R)-3-hydroxytetradecanoyl]-D-glucosamine(1-) + acetate | intracellular | 3.5.1.108 | SL003B_1354 or MetaCyc_GJ0L_1374_MONOMER | -